One subsystem of Eggerthella lenta DSM 11767 (maitevs/proyecto_redes), a genome-scale metabolic model of Eggerthella lenta: 15 reactions and 32 genes.
The model file names no subsystems; reactions are grouped by the subsystem or pathway that their identifiers have in BiGG, VMH, KEGG or MetaCyc, so a group may be only a fragment of its pathway.

1. Phosphoenolpyruvate Carboxykinase (GTP)
   GTP + Oxaloacetate → Carbon dioxide + GDP + Phosphoenolpyruvate  (cytosol)
   Genes: Eggerthella_lenta_DSM11767_CDS_221_CDS or Eggerthella_lenta_DSM11767_CDS_221

2. Enolase, EC 4.2.1.11
   D-Glycerate 2-phosphate ⇌ Water + Phosphoenolpyruvate  (cytosol)
   Genes: Eggerthella_lenta_DSM11767_CDS_1870_CDS or Eggerthella_lenta_DSM11767_CDS_1870

3. Pyruvate Kinase, EC 2.7.1.40
   ADP + Proton + Phosphoenolpyruvate → ATP-energy + Pyruvate  (cytosol)
   Genes: Eggerthella_lenta_DSM11767_CDS_2037_CDS or Eggerthella_lenta_DSM11767_CDS_2037

4. Phosphoglycerate Kinase, EC 2.7.2.3
   3-Phospho-D-glycerate + ATP-energy ⇌ 3-Phospho-D-glyceroyl phosphate + ADP  (cytosol)
   Genes: Eggerthella_lenta_DSM11767_CDS_1414_CDS or Eggerthella_lenta_DSM11767_CDS_1414

5. Glyceraldehyde-3-Phosphate Dehydrogenase, EC 1.2.1.12, 1.2.1.59
   Glyceraldehyde 3-phosphate + Nicotinamide adenine dinucleotide + Hydrogenphosphate ⇌ 3-Phospho-D-glyceroyl phosphate + Proton + Nicotinamide adenine dinucleotide - reduced  (cytosol)
   Genes: Eggerthella_lenta_DSM11767_CDS_1415 or Eggerthella_lenta_DSM11767_CDS_1415_CDS

6. Acylphosphatase, EC 3.6.1.7
   3-Phospho-D-glyceroyl phosphate + Water → 3-Phospho-D-glycerate + Proton + Hydrogenphosphate  (cytosol)
   Genes: Eggerthella_lenta_DSM11767_CDS_3281 or Eggerthella_lenta_DSM11767_CDS_3281_CDS

7. Phosphoglycerate Mutase, EC 5.4.2.1, 5.4.2.11, 5.4.2.12
   D-Glycerate 2-phosphate ⇌ 3-Phospho-D-glycerate  (cytosol)
   Genes: Eggerthella_lenta_DSM11767_CDS_1412 or Eggerthella_lenta_DSM11767_CDS_1412_CDS

8. L-Lactate Dehydrogenase, EC 1.1.1.27
   L-lactate + Nicotinamide adenine dinucleotide ⇌ Proton + Nicotinamide adenine dinucleotide - reduced + Pyruvate  (cytosol)
   Genes: Eggerthella_lenta_DSM11767_CDS_480_CDS or Eggerthella_lenta_DSM11767_CDS_480 or Eggerthella_lenta_DSM11767_CDS_480_CDS or Eggerthella_lenta_DSM11767_CDS_480

9. Fructose-Bisphosphate Aldolase, EC 4.1.2.13
   D-Fructose 1,6-bisphosphate ⇌ Dihydroxyacetone phosphate + Glyceraldehyde 3-phosphate  (cytosol)
   Genes: Eggerthella_lenta_DSM11767_CDS_960_CDS or Eggerthella_lenta_DSM11767_CDS_960 or Eggerthella_lenta_DSM11767_CDS_2365_CDS or Eggerthella_lenta_DSM11767_CDS_2365

10. Triose-Phosphate Isomerase, EC 5.3.1.1
   Dihydroxyacetone phosphate ⇌ Glyceraldehyde 3-phosphate  (cytosol)
   Genes: Eggerthella_lenta_DSM11767_CDS_1413_CDS or Eggerthella_lenta_DSM11767_CDS_1413

11. Fructose-Bisphosphatase, EC 3.1.3.11
   D-Fructose 1,6-bisphosphate + Water → D-Fructose 6-phosphate + Hydrogenphosphate  (cytosol)
   Genes: Eggerthella_lenta_DSM11767_CDS_174 or Eggerthella_lenta_DSM11767_CDS_174_CDS or Eggerthella_lenta_DSM11767_CDS_37_CDS or Eggerthella_lenta_DSM11767_CDS_37

12. Beta-D-Glucose 6-phosphate ketol-isomerase, EC 5.3.1.9
   Beta-D-glucose-6-Phosphate ⇌ D-Fructose 6-phosphate  (cytosol)
   Genes: Eggerthella_lenta_DSM11767_CDS_3282 or Eggerthella_lenta_DSM11767_CDS_3282_CDS

13. Glucose-6-Phosphate Isomerase, EC 5.3.1.9
   D-Glucose 6-phosphate ⇌ D-Fructose 6-phosphate  (cytosol)
   Genes: Eggerthella_lenta_DSM11767_CDS_3282_CDS or Eggerthella_lenta_DSM11767_CDS_3282

14. Pyruvate dehydrogenase (dihydrolipoamide dehydrogenase)
   Dihydrolipoamide + Nicotinamide adenine dinucleotide → Proton + Lipoamide + Nicotinamide adenine dinucleotide - reduced  (cytosol)
   Genes: Eggerthella_lenta_DSM11767_CDS_3314 or Eggerthella_lenta_DSM11767_CDS_3314_CDS

15. D-Glyceraldehyde:NAD+ Oxidoreductase Ec:1.2.1.3
   D-Glyceraldehyde + Water + Nicotinamide adenine dinucleotide ⇌ D-glycerate + 2 Proton + Nicotinamide adenine dinucleotide - reduced  (cytosol)
   Genes: Eggerthella_lenta_DSM11767_CDS_693_CDS or Eggerthella_lenta_DSM11767_CDS_693

Genes: Eggerthella_lenta_DSM11767_CDS_221_CDS, Eggerthella_lenta_DSM11767_CDS_221, Eggerthella_lenta_DSM11767_CDS_1870_CDS, Eggerthella_lenta_DSM11767_CDS_1870, Eggerthella_lenta_DSM11767_CDS_960_CDS, Eggerthella_lenta_DSM11767_CDS_960, Eggerthella_lenta_DSM11767_CDS_2365_CDS, Eggerthella_lenta_DSM11767_CDS_2365, Eggerthella_lenta_DSM11767_CDS_174, Eggerthella_lenta_DSM11767_CDS_174_CDS, Eggerthella_lenta_DSM11767_CDS_37_CDS, Eggerthella_lenta_DSM11767_CDS_37, Eggerthella_lenta_DSM11767_CDS_3282, Eggerthella_lenta_DSM11767_CDS_3282_CDS, Eggerthella_lenta_DSM11767_CDS_1415, Eggerthella_lenta_DSM11767_CDS_1415_CDS, Eggerthella_lenta_DSM11767_CDS_1414_CDS, Eggerthella_lenta_DSM11767_CDS_1414, Eggerthella_lenta_DSM11767_CDS_1412, Eggerthella_lenta_DSM11767_CDS_1412_CDS, Eggerthella_lenta_DSM11767_CDS_1413_CDS, Eggerthella_lenta_DSM11767_CDS_1413, Eggerthella_lenta_DSM11767_CDS_3281, Eggerthella_lenta_DSM11767_CDS_3281_CDS, Eggerthella_lenta_DSM11767_CDS_480_CDS, Eggerthella_lenta_DSM11767_CDS_480, Eggerthella_lenta_DSM11767_CDS_3314, Eggerthella_lenta_DSM11767_CDS_3314_CDS, Eggerthella_lenta_DSM11767_CDS_2037_CDS, Eggerthella_lenta_DSM11767_CDS_2037, Eggerthella_lenta_DSM11767_CDS_693_CDS, Eggerthella_lenta_DSM11767_CDS_693

Subsystem: Glycolysis / Gluconeogenesis